Cysteine and methionine metabolism in Treponema denticola ATCC 35405
Subsystem of KBase model GCF_000008185.1, a genome-scale metabolic model of Treponema denticola ATCC 35405. It holds 8 reactions and 7 genes.
The model file names no subsystems; reactions are grouped by the subsystem or pathway that their identifiers have in BiGG, VMH, KEGG or MetaCyc, so a group may be only a fragment of its pathway.

1. Methylthioadenosine methylthioribohydrolase, EC 3.2.2.16, 3.2.2.9
   H2O + 5-Methylthioadenosine ⇌ Adenine + 5-Methylthio-D-ribose  (cytosol)
   Genes: TDE_RS00525

2. S-Adenosyl-L-homocysteine homocysteinylribohydrolase, EC 3.2.2.9
   H2O + S-Adenosyl-homocysteine ⇌ Adenine + S-Ribosylhomocysteine  (cytosol)
   Genes: TDE_RS00525

3. ATP:S5-methyl-5-thio-D-ribose 1-phosphotransferase, EC 2.7.1.100
   ATP + 5-Methylthio-D-ribose ⇌ ADP + H+ + methylthioribose-1-phosphate  (cytosol)
   Genes: mtnK

4. 5-Methylthio-5-deoxy-D-ribose-1-phosphate ketol-isomerase, EC 5.3.1.23
   methylthioribose-1-phosphate ⇌ methylthioribulose-1-phosphate  (cytosol)
   Genes: TDE_RS07975

5. L-Cysteine hydrogen-sulfide-lyase (deaminating; pyruvate-forming), EC 4.1.99.1, 4.4.1.1, 4.4.1.28
   H2O + L-Cysteine ⇌ NH3 + Pyruvate + H+ + H2S  (cytosol)
   Genes: TDE_RS07985 and TDE_RS11370

6. 5-Methyltetrahydrofolate:L-homocysteine S-methyltransferase, EC 2.1.1.13
   Homocysteine + 5-Methyltetrahydrofolate → L-Methionine + Tetrahydrofolate  (cytosol)

7. ATP:L-methionine S-adenosyltransferase, EC 2.5.1.6
   H2O + ATP + L-Methionine → Phosphate + PPi + S-Adenosyl-L-methionine + H+  (cytosol)
   Genes: metK

8. L-methionine:oxidized-thioredoxin S-oxidoreductase, EC 1.8.4.13, 1.8.4.14
   H2O + L-Methionine + trdox ⇌ L-Methionine S-oxide + trdrd  (cytosol)
   Genes: msrB